Metabolic pathways - Mesomycoplasma hyorhinis HUB-1
KEGG pathway mhr01100
Organism: Mesomycoplasma hyorhinis HUB-1 (Prokaryotes > Bacteria > Mycoplasmatota > Mesomycoplasma)
Derived from the reference map by orthology, which does not show that the pathway is active here.
Class: Pathway map

## Glycolysis (Embden-Meyerhof pathway), glucose => pyruvate (module M00001, complete in this genome)
Step 1: alpha-D-Glucose <=> alpha-D-Glucose 6-phosphate. ATP + alpha-D-Glucose <=> ADP + alpha-D-Glucose 6-phosphate (R01786, EC 2.7.1.2). Catalysed by glucokinase: glcK (MHR_0166).
Step 2: alpha-D-Glucose 6-phosphate <=> D-Fructose 6-phosphate (R13199, EC 5.3.1.9). Catalysed by glucose-6-phosphate isomerase: pgi (MHR_0591), pgi (MHR_0592).
Step 3: D-Fructose 6-phosphate <=> D-Fructose 1,6-bisphosphate. ATP + D-Fructose 6-phosphate <=> ADP + D-Fructose 1,6-bisphosphate (R00756, EC 2.7.1.11). Catalysed by 6-phosphofructokinase 1: pfkA (MHR_0547).
Step 4: D-Fructose 1,6-bisphosphate <=> Glycerone phosphate + D-Glyceraldehyde 3-phosphate (R01068, EC 4.1.2.13). Catalysed by fructose-bisphosphate aldolase, class II: fba (MHR_0092).
Step 5: Glycerone phosphate <=> D-Glyceraldehyde 3-phosphate. D-Glyceraldehyde 3-phosphate <=> Glycerone phosphate (R01015, EC 5.3.1.1). Catalysed by triosephosphate isomerase (TIM): tpiA (MHR_0156).
Step 6: D-Glyceraldehyde 3-phosphate <=> 3-Phospho-D-glyceroyl phosphate. D-Glyceraldehyde 3-phosphate + Orthophosphate + NAD+ <=> 3-Phospho-D-glyceroyl phosphate + NADH + H+ (R01061, EC 1.2.1.12). Catalysed by glyceraldehyde 3-phosphate dehydrogenase (phosphorylating): gap (MHR_0611).
Step 7: 3-Phospho-D-glyceroyl phosphate <=> 3-Phospho-D-glycerate. ATP + 3-Phospho-D-glycerate <=> ADP + 3-Phospho-D-glyceroyl phosphate (R01512, EC 2.7.2.3). Catalysed by phosphoglycerate kinase: pgk (MHR_0436).
Step 8: 3-Phospho-D-glycerate <=> 2-Phospho-D-glycerate. 2-Phospho-D-glycerate <=> 3-Phospho-D-glycerate (R01518, EC 5.4.2.12). Catalysed by 2,3-bisphosphoglycerate-independent phosphoglycerate mutase: gpmI (MHR_0599).
Step 9: 2-Phospho-D-glycerate <=> Phosphoenolpyruvate. 2-Phospho-D-glycerate <=> Phosphoenolpyruvate + H2O (R00658, EC 4.2.1.11). Catalysed by enolase 1/2/3: eno (MHR_0469).
Step 10: Phosphoenolpyruvate <=> Pyruvate. ATP + Pyruvate <=> ADP + Phosphoenolpyruvate (R00200, EC 2.7.1.40). Catalysed by pyruvate kinase: pyk (MHR_0506).

## Phosphate acetyltransferase-acetate kinase pathway, acetyl-CoA => acetate (module M00579, complete in this genome)
Step 1: Acetyl-CoA <=> Acetyl phosphate. Acetyl-CoA + Orthophosphate <=> CoA + Acetyl phosphate (R00230, EC 2.3.1.8). Catalysed by phosphate acetyltransferase: eutD (MHR_0300).
Step 2: Acetyl phosphate <=> Acetate. ATP + Acetate <=> ADP + Acetyl phosphate (R00315, EC 2.7.2.1). Catalysed by acetate kinase: ackA (MHR_0301).

## Reductive pentose phosphate cycle (Calvin cycle) (module M00165, partly present)
Step 1: CO2 + D-Ribulose 1,5-bisphosphate <=> 3-Phospho-D-glycerate. Reaction R00024. No gene is listed for this step.
Step 2: 3-Phospho-D-glycerate <=> 3-Phospho-D-glyceroyl phosphate. Reaction R01512 (pgk), as in step 7 of module M00001.
Step 3: 3-Phospho-D-glyceroyl phosphate <=> D-Glyceraldehyde 3-phosphate. Reaction R01061 (gap), as in step 6 of module M00001.
Step 4: D-Glyceraldehyde 3-phosphate <=> Glycerone phosphate. Reaction R01015 (tpiA), as in step 5 of module M00001.
Step 5: D-Glyceraldehyde 3-phosphate + Glycerone phosphate <=> D-Fructose 1,6-bisphosphate. Reaction R01068 (fba), as in step 4 of module M00001.
Step 6: D-Fructose 1,6-bisphosphate <=> D-Fructose 6-phosphate. Reaction R00762. No gene is listed for this step.
Step 7: D-Fructose 6-phosphate + D-Glyceraldehyde 3-phosphate <=> D-Erythrose 4-phosphate + D-Xylulose 5-phosphate (R01067, EC 2.2.1.1). Catalysed by transketolase: tkt (MHR_0365).
Step 8: D-Erythrose 4-phosphate + Glycerone phosphate <=> Sedoheptulose 1,7-bisphosphate. Sedoheptulose 1,7-bisphosphate <=> Glycerone phosphate + D-Erythrose 4-phosphate (R01829, EC 4.1.2.13). Catalysed by fructose-bisphosphate aldolase, class II: fba.
Step 9: From the product of step 7: D-Erythrose 4-phosphate + D-Fructose 6-phosphate <=> Sedoheptulose 7-phosphate + D-Glyceraldehyde 3-phosphate. Reaction R08575. No gene is listed for this step.
Step 10: From the product of step 8: Sedoheptulose 1,7-bisphosphate <=> Sedoheptulose 7-phosphate. Reaction R01845. No gene is listed for this step.
Step 11: Sedoheptulose 7-phosphate + D-Glyceraldehyde 3-phosphate <=> D-Ribose 5-phosphate + D-Xylulose 5-phosphate (R01641, EC 2.2.1.1). Catalysed by transketolase: tkt.
Step 12: D-Ribose 5-phosphate <=> D-Ribulose 5-phosphate (R01056, EC 5.3.1.6). Catalysed by ribose 5-phosphate isomerase B: rpiB (MHR_0641).
Step 13: From the product of step 11: D-Xylulose 5-phosphate <=> D-Ribulose 5-phosphate. D-Ribulose 5-phosphate <=> D-Xylulose 5-phosphate (R01529, EC 5.1.3.1). Catalysed by ribulose-phosphate 3-epimerase: rpe (MHR_0423).
Step 14: D-Ribulose 5-phosphate <=> D-Ribulose 1,5-bisphosphate. Reaction R01523. No gene is listed for this step.

## Deoxyribonucleotide biosynthesis, ADP/GDP/CDP/UDP => dATP/dGTP/dCTP/dUTP (module M00053, partly present)
Step 1: ADP <=> dADP. dADP + Thioredoxin disulfide + H2O <=> Thioredoxin + ADP (R02017, EC 1.17.4.1). Catalysed by ribonucleoside-diphosphate reductase alpha chain: nrdE (MHR_0664); ribonucleoside-diphosphate reductase beta chain: nrdF (MHR_0662).
Step 2: dADP <=> dATP. Reaction R01137. No gene is listed for this step.
Step 3: New starting compound: GDP <=> dGDP. dGDP + Thioredoxin disulfide + H2O <=> GDP + Thioredoxin (R02019, EC 1.17.4.1). Catalysed by ribonucleoside-diphosphate reductase alpha chain: nrdE; ribonucleoside-diphosphate reductase beta chain: nrdF.
Step 4: dGDP <=> dGTP. Reaction R01857. No gene is listed for this step.
Step 5: New starting compound: CDP <=> dCDP. dCDP + Thioredoxin disulfide + H2O <=> Thioredoxin + CDP (R02024, EC 1.17.4.1). Catalysed by ribonucleoside-diphosphate reductase alpha chain: nrdE; ribonucleoside-diphosphate reductase beta chain: nrdF.
Step 6: dCDP <=> dCTP. Reaction R02326. No gene is listed for this step.
Step 7: New starting compound: UDP <=> dUDP. dUDP + Thioredoxin disulfide + H2O <=> Thioredoxin + UDP (R02018, EC 1.17.4.1). Catalysed by ribonucleoside-diphosphate reductase alpha chain: nrdE; ribonucleoside-diphosphate reductase beta chain: nrdF.
Step 8: dUDP <=> dUTP. Reaction R02331. No gene is listed for this step.

## Ascorbate degradation, ascorbate => D-xylulose-5P (module M00550, partly present)
Step 1: Ascorbate <=> L-Ascorbate 6-phosphate. Protein N(pi)-phospho-L-histidine + Ascorbate <=> Protein histidine + L-Ascorbate 6-phosphate (R07671, EC 2.7.1.194). Catalysed by ascorbate PTS system EIIA or EIIAB component: sgaA (MHR_0457); ascorbate PTS system EIIB component: MHR_0458; ascorbate PTS system EIIC component: ulaA (MHR_0459).
Step 2: L-Ascorbate 6-phosphate <=> 3-Dehydro-L-gulonate 6-phosphate. Reaction R07677. No gene is listed for this step.
Step 3: 3-Dehydro-L-gulonate 6-phosphate <=> L-Xylulose 5-phosphate. 3-Dehydro-L-gulonate 6-phosphate + H+ <=> L-Xylulose 5-phosphate + CO2 (R07125, EC 4.1.1.85). Catalysed by 3-dehydro-L-gulonate-6-phosphate decarboxylase: ulaD (MHR_0456).
Step 4: L-Xylulose 5-phosphate <=> L-Ribulose 5-phosphate. L-Ribulose 5-phosphate <=> L-Xylulose 5-phosphate (R03244, EC 5.1.3.22). Catalysed by L-ribulose-5-phosphate 3-epimerase: sgaU (MHR_0455).
Step 5: L-Ribulose 5-phosphate <=> D-Xylulose 5-phosphate (R05850, EC 5.1.3.4). Catalysed by L-ribulose-5-phosphate 4-epimerase: araD (MHR_0454).

## Pyrimidine ribonucleotide biosynthesis, UMP => UDP/UTP,CDP/CTP (module M00052, partly present)
Step 1: UMP <=> UDP. ATP + UMP <=> ADP + UDP (R00158, EC 2.7.4.22). Catalysed by uridylate kinase: pyrH (MHR_0596).
Step 2: UDP <=> UTP. Reaction R00156. No gene is listed for this step.
Step 3: UTP <=> CTP. ATP + UTP + Ammonia <=> ADP + Orthophosphate + CTP (R00571, EC 6.3.4.2). Catalysed by CTP synthase: pyrG (MHR_0273). Alternatively: ATP + UTP + L-Glutamine + H2O <=> ADP + Orthophosphate + CTP + L-Glutamate (R00573, EC 6.3.4.2). Catalysed by CTP synthase: pyrG.
Step 4: CTP <=> CDP. Reaction R00570. No gene is listed for this step.

## Pyrimidine deoxyribonucleotide biosynthesis, UDP => dTTP (module M00938, partly present)
Step 1: UDP <=> dUDP. Reaction R02018 (nrdE, nrdF), as in step 7 of module M00053.
Step 2: dUDP <=> dUTP. Reaction R02331. No gene is listed for this step.
Step 3: dUTP <=> dUMP. Reaction R02100. No gene is listed for this step.
Step 4: dUMP <=> dTMP. dUMP + 5,10-Methylenetetrahydrofolate <=> Dihydrofolate + dTMP (R02101, EC 2.1.1.45). Catalysed by thymidylate synthase: thyA (MHR_0661).
Step 5: dTMP <=> dTDP. ATP + dTMP <=> ADP + dTDP (R02094, EC 2.7.4.9). Catalysed by dTMP kinase: tmk (MHR_0104).
Step 6: dTDP <=> dTTP. Reaction R02093. No gene is listed for this step.

## Methionine degradation (module M00035, partly present)
Step 1: L-Methionine <=> S-Adenosyl-L-methionine. Orthophosphate + Diphosphate + S-Adenosyl-L-methionine <=> ATP + L-Methionine + H2O (R00177, EC 2.5.1.6). Catalysed by S-adenosylmethionine synthetase: metK (MHR_0252).
Step 2: S-Adenosyl-L-methionine <=> S-Adenosyl-L-homocysteine. S-Adenosyl-L-methionine + DNA cytosine <=> S-Adenosyl-L-homocysteine + 5-Methylcytosine in DNA (R04858, EC 2.1.1.37). Catalysed by DNA (cytosine-5)-methyltransferase 1: MHR_0033, MHR_0071, dcm (MHR_0204).
Step 3: S-Adenosyl-L-homocysteine <=> L-Homocysteine. Reaction R00192. No gene is listed for this step.
Step 4: L-Serine + L-Homocysteine <=> L-Cystathionine. Reaction R01290. No gene is listed for this step.

## Further reactions
GTP <=> Formamidopyrimidine nucleoside triphosphate. GTP + H2O <=> Formamidopyrimidine nucleoside triphosphate (R00428, EC 3.5.4.16). Catalysed by GTP cyclohydrolase I: MHR_0407.
Formamidopyrimidine nucleoside triphosphate <=> 2,5-Diaminopyrimidine nucleoside triphosphate. Formamidopyrimidine nucleoside triphosphate + H2O <=> 2,5-Diaminopyrimidine nucleoside triphosphate + Formate (R05046, EC 3.5.4.16). Catalysed by GTP cyclohydrolase I: MHR_0407.
2,5-Diaminopyrimidine nucleoside triphosphate <=> 2,5-Diamino-6-(5'-triphosphoryl-3',4'-trihydroxy-2'-oxopentyl)-amino-4-oxopyrimidine (R05048, EC 3.5.4.16). Catalysed by GTP cyclohydrolase I: MHR_0407.
2,5-Diamino-6-(5'-triphosphoryl-3',4'-trihydroxy-2'-oxopentyl)-amino-4-oxopyrimidine <=> 7,8-Dihydroneopterin 3'-triphosphate. 7,8-Dihydroneopterin 3'-triphosphate + H2O <=> 2,5-Diamino-6-(5'-triphosphoryl-3',4'-trihydroxy-2'-oxopentyl)-amino-4-oxopyrimidine (R04639, EC 3.5.4.16). Catalysed by GTP cyclohydrolase I: MHR_0407.
Dihydrofolate <=> Tetrahydrofolate. Tetrahydrofolate + NAD+ <=> Dihydrofolate + NADH + H+ (R00936, EC 1.5.1.3). Catalysed by dihydrofolate reductase: dhfR (MHR_0060), MHR_0684.
Dihydrofolate <=> Tetrahydrofolate. Tetrahydrofolate + NADP+ <=> Dihydrofolate + NADPH + H+ (R00939, EC 1.5.1.3). Catalysed by dihydrofolate reductase: dhfR, MHR_0684.
5'-Methylthioadenosine <=> 5-Methylthio-D-ribose. 5'-Methylthioadenosine + H2O <=> Adenine + 5-Methylthio-D-ribose (R01401, EC 3.2.2.9). Catalysed by adenosylhomocysteine nucleosidase: MHR_0295.
Glycine <=> L-Serine. 5,10-Methylenetetrahydrofolate + Glycine + H2O <=> Tetrahydrofolate + L-Serine (R00945, EC 2.1.2.1). Catalysed by glycine hydroxymethyltransferase: glyA (MHR_0158).
alpha-D-Glucose 6-phosphate <=> beta-D-Glucose 6-phosphate (R02739, EC 5.3.1.9). Catalysed by glucose-6-phosphate isomerase: pgi.
L-Glutamate <=> L-Glutamyl-tRNA(Glu). tRNA(Glu) + L-Glutamate + ATP <=> L-Glutamyl-tRNA(Glu) + Diphosphate + AMP (R05578, EC 6.1.1.17, 6.1.1.24). Catalysed by glutamyl-tRNA synthetase: gltX (MHR_0322).
Glycine <=> Ammonia. Glycine + Tetrahydrofolate + NAD+ <=> 5,10-Methylenetetrahydrofolate + Ammonia + CO2 + NADH + H+ (R01221, EC 1.4.1.27). Catalysed by dihydrolipoyl dehydrogenase: MHR_0008, pdhD (MHR_0514).
Uridine <=> alpha-D-Ribose 1-phosphate. Uridine + Orthophosphate <=> Uracil + alpha-D-Ribose 1-phosphate (R01876, EC 2.4.2.2). Catalysed by pyrimidine-nucleoside phosphorylase: deoA (MHR_0565).
Guanosine <=> alpha-D-Ribose 1-phosphate. Guanosine + Orthophosphate <=> Guanine + alpha-D-Ribose 1-phosphate (R02147, EC 2.4.2.1). Catalysed by purine-nucleoside phosphorylase: deoD (MHR_0566).
5-Amino-6-(5'-phospho-D-ribitylamino)uracil <=> 5-Amino-6-(1-D-ribitylamino)uracil. 5-Amino-6-(5'-phospho-D-ribitylamino)uracil + H2O <=> 5-Amino-6-(1-D-ribitylamino)uracil + Orthophosphate (R07280, EC 3.1.3.104). Catalysed by 5-amino-6-(5-phospho-D-ribitylamino)uracil phosphatase: MHR_0297.
Riboflavin <=> FMN. ATP + Riboflavin <=> ADP + FMN (R00549, EC 2.7.1.26). Catalysed by riboflavin kinase / FMN adenylyltransferase: ribF (MHR_0539).
FMN <=> FAD. ATP + FMN <=> Diphosphate + FAD (R00161, EC 2.7.7.2). Catalysed by riboflavin kinase / FMN adenylyltransferase: ribF.
Nicotinate D-ribonucleotide <=> Deamino-NAD+. ATP + Nicotinate D-ribonucleotide <=> Diphosphate + Deamino-NAD+ (R03005, EC 2.7.7.18). Catalysed by nicotinate-nucleotide adenylyltransferase: nadD (MHR_0296).
Deamino-NAD+ <=> NAD+. ATP + Deamino-NAD+ + Ammonia <=> AMP + Diphosphate + NAD+ (R00189, EC 6.3.1.5). Catalysed by NAD+ synthase: nadE (MHR_0509).
Enzyme N6-(dihydrolipoyl)lysine <=> Enzyme N6-(lipoyl)lysine. Enzyme N6-(dihydrolipoyl)lysine + NAD+ <=> Enzyme N6-(lipoyl)lysine + NADH + H+ (R07618, EC 1.8.1.4). Catalysed by dihydrolipoyl dehydrogenase: MHR_0008, pdhD.
D-Fructose 6-phosphate <=> D-Mannose 6-phosphate. D-Mannose 6-phosphate <=> D-Fructose 6-phosphate (R00772, EC 5.3.1.8). Catalysed by mannose-6-phosphate isomerase: MHR_0510.
Anthraniloyl-CoA <=> 2-Methylquinolin-4-ol. Anthraniloyl-CoA + 2 Malonyl-CoA <=> 2-Methylquinolin-4-ol + 3 CO2 + 3 CoA (R12049, EC 2.3.1.-). Catalysed by acyl carrier protein: MHR_0215.
Inosine <=> Hypoxanthine. Inosine + Orthophosphate <=> Hypoxanthine + alpha-D-Ribose 1-phosphate (R01863, EC 2.4.2.1). Catalysed by purine-nucleoside phosphorylase: deoD.
Thiamin monophosphate <=> Thiamine. Thiamin monophosphate + H2O <=> Thiamine + Orthophosphate (R02135, EC 3.1.3.100). Catalysed by ribosome biogenesis GTPase / thiamine phosphate phosphatase: rsgA (MHR_0424).
S-Adenosyl-L-homocysteine <=> S-Ribosyl-L-homocysteine. S-Adenosyl-L-homocysteine + H2O <=> S-Ribosyl-L-homocysteine + Adenine (R00194, EC 3.2.2.9). Catalysed by adenosylhomocysteine nucleosidase: MHR_0295.
AMP <=> ADP. ATP + AMP <=> 2 ADP (R00127, EC 2.7.4.3). Catalysed by adenylate kinase: adk (MHR_0382).
GMP <=> GDP. ATP + GMP <=> ADP + GDP (R00332, EC 2.7.4.8). Catalysed by guanylate kinase: gmk (MHR_0426).
Dihydrolipoylprotein <=> Lipoylprotein. Dihydrolipoylprotein + NAD+ <=> Lipoylprotein + NADH + H+ (R03815, EC 1.8.1.4). Catalysed by dihydrolipoyl dehydrogenase: MHR_0008, pdhD.
1-Acyl-sn-glycerol 3-phosphate <=> Phosphatidate. Phosphatidate + CoA <=> 1-Acyl-sn-glycerol 3-phosphate + Acyl-CoA (R02241, EC 2.3.1.51). Catalysed by 1-acyl-sn-glycerol-3-phosphate acyltransferase: MHR_0416.
Phosphatidate <=> CDP-diacylglycerol. CTP + Phosphatidate <=> Diphosphate + CDP-diacylglycerol (R01799, EC 2.7.7.41). Catalysed by phosphatidate cytidylyltransferase: MHR_0594.
Starch <=> D-Glucose 1-phosphate. Starch + Orthophosphate <=> Amylose + D-Glucose 1-phosphate (R02111, EC 2.4.1.1). Catalysed by pullulanase: pulA (MHR_0188).
D-Ribose 5-phosphate <=> 5-Phospho-alpha-D-ribose 1-diphosphate. ATP + D-Ribose 5-phosphate <=> AMP + 5-Phospho-alpha-D-ribose 1-diphosphate (R01049, EC 2.7.6.1). Catalysed by ribose-phosphate pyrophosphokinase: prsA (MHR_0117).
2-Oxoadipate <=> Glutaryl-CoA. 2-Oxoadipate + CoA + NAD+ <=> Glutaryl-CoA + CO2 + NADH + H+ (R01933, EC 1.2.1.-). Catalysed by dihydrolipoyl dehydrogenase: MHR_0008, pdhD.
Octanoic acid <=> [Lipoyl-carrier protein E2]-N6-octanoyl-L-lysine. ATP + Octanoic acid + Lipoyl-carrier protein E2 <=> [Lipoyl-carrier protein E2]-N6-octanoyl-L-lysine + AMP + Diphosphate (R12429, EC 6.3.1.20). Catalysed by lipoate---protein ligase: lplA (MHR_0098), lplA (MHR_0280).
CoA <=> Acyl-carrier protein. CoA + Apo-[acyl-carrier protein] <=> Adenosine 3',5'-bisphosphate + Acyl-carrier protein (R01625, EC 2.7.8.7). Catalysed by holo-[acyl-carrier protein] synthase: acpS (MHR_0415).
Propanoyl-CoA <=> Propanoyl phosphate. Propanoyl-CoA + Orthophosphate <=> Propanoyl phosphate + CoA (R00921, EC 2.3.1.8). Catalysed by phosphate acetyltransferase: eutD.
Pyruvate <=> Acetyl-CoA. Pyruvate + CoA + NAD+ <=> Acetyl-CoA + CO2 + NADH + H+ (R00209, EC 1.2.1.104). Catalysed by pyruvate dehydrogenase E1 component subunit alpha: pdhA (MHR_0517); pyruvate dehydrogenase E1 component subunit beta: pdhB (MHR_0516); dihydrolipoyl dehydrogenase: MHR_0008, pdhD; pyruvate dehydrogenase E2 component (dihydrolipoyllysine-residue acetyltransferase): pdhC (MHR_0515).
Pyruvate <=> (S)-Lactate. (S)-Lactate + NAD+ <=> Pyruvate + NADH + H+ (R00703, EC 1.1.1.27). Catalysed by L-lactate dehydrogenase: ldh (MHR_0023), ldh (MHR_0431).
Phosphoenolpyruvate <=> Pyruvate. Nucleoside triphosphate + Pyruvate <=> NDP + Phosphoenolpyruvate (R02320, EC 2.7.1.40). Catalysed by pyruvate kinase: pyk.
2-Oxoglutarate <=> Succinyl-CoA. 2-Oxoglutarate + CoA + NAD+ <=> Succinyl-CoA + CO2 + NADH + H+ (R08549, EC 1.2.1.105). Catalysed by dihydrolipoyl dehydrogenase: MHR_0008, pdhD.
GDP <=> GTP. GTP + Pyruvate <=> GDP + Phosphoenolpyruvate (R00430, EC 2.7.1.40). Catalysed by pyruvate kinase: pyk.
Guanine <=> GMP. GMP + Diphosphate <=> Guanine + 5-Phospho-alpha-D-ribose 1-diphosphate (R01229, EC 2.4.2.8). Catalysed by hypoxanthine phosphoribosyltransferase: hpt (MHR_0107).
Xanthine <=> Xanthosine 5'-phosphate. Xanthosine 5'-phosphate + Diphosphate <=> Xanthine + 5-Phospho-alpha-D-ribose 1-diphosphate (R02142, EC 2.4.2.8). Catalysed by hypoxanthine phosphoribosyltransferase: hpt.
Xanthosine <=> Xanthine. Xanthosine + Orthophosphate <=> Xanthine + alpha-D-Ribose 1-phosphate (R02297, EC 2.4.2.1). Catalysed by purine-nucleoside phosphorylase: deoD.
Deoxyguanosine <=> Guanine. Deoxyguanosine + Orthophosphate <=> Guanine + 2-Deoxy-D-ribose 1-phosphate (R01969, EC 2.4.2.1). Catalysed by purine-nucleoside phosphorylase: deoD.
Dihydrofolate <=> Folate. Dihydrofolate + NAD+ <=> Folate + NADH + H+ (R02235, EC 1.5.1.3). Catalysed by dihydrofolate reductase: dhfR, MHR_0684.
Folate <=> Tetrahydrofolate. Tetrahydrofolate + 2 NAD+ <=> Folate + 2 NADH + 2 H+ (R00937, EC 1.5.1.3). Catalysed by dihydrofolate reductase: dhfR, MHR_0684.
Folate <=> Tetrahydrofolate. Tetrahydrofolate + 2 NADP+ <=> Folate + 2 NADPH + 2 H+ (R00940, EC 1.5.1.3). Catalysed by dihydrofolate reductase: dhfR, MHR_0684.
Dihydrofolate <=> Folate. Dihydrofolate + NADP+ <=> Folate + NADPH + H+ (R02236, EC 1.5.1.3). Catalysed by dihydrofolate reductase: dhfR, MHR_0684.
Adenosine <=> Adenine. Adenosine + Orthophosphate <=> Adenine + alpha-D-Ribose 1-phosphate (R01561, EC 2.4.2.1). Catalysed by purine-nucleoside phosphorylase: deoD.
AMP <=> Adenine. AMP + Diphosphate <=> Adenine + 5-Phospho-alpha-D-ribose 1-diphosphate (R00190, EC 2.4.2.7). Catalysed by adenine phosphoribosyltransferase: apt (MHR_0528).
dATP <=> dADP. dATP + Pyruvate <=> dADP + Phosphoenolpyruvate (R01138, EC 2.7.1.40). Catalysed by pyruvate kinase: pyk.
dADP <=> dAMP. ATP + dAMP <=> ADP + dADP (R01547, EC 2.7.4.3). Catalysed by adenylate kinase: adk.
Deoxyadenosine <=> Adenine. Deoxyadenosine + Orthophosphate <=> Adenine + 2-Deoxy-D-ribose 1-phosphate (R02557, EC 2.4.2.1). Catalysed by purine-nucleoside phosphorylase: deoD.
1-(5'-Phosphoribosyl)-5-amino-4-imidazolecarboxamide <=> 5-Amino-4-imidazolecarboxyamide. 1-(5'-Phosphoribosyl)-5-amino-4-imidazolecarboxamide + Diphosphate <=> 5-Amino-4-imidazolecarboxyamide + 5-Phospho-alpha-D-ribose 1-diphosphate (R04378, EC 2.4.2.7). Catalysed by adenine phosphoribosyltransferase: apt.
Hypoxanthine <=> Deoxyinosine. Deoxyinosine + Orthophosphate <=> Hypoxanthine + 2-Deoxy-D-ribose 1-phosphate (R02748, EC 2.4.2.1). Catalysed by purine-nucleoside phosphorylase: deoD.
IMP <=> Hypoxanthine. IMP + Diphosphate <=> Hypoxanthine + 5-Phospho-alpha-D-ribose 1-diphosphate (R01132, EC 2.4.2.8). Catalysed by hypoxanthine phosphoribosyltransferase: hpt.
D-Fructose 1-phosphate <=> Glycerone phosphate. D-Fructose 1-phosphate <=> Glycerone phosphate + D-Glyceraldehyde (R02568, EC 4.1.2.13). Catalysed by fructose-bisphosphate aldolase, class II: fba.
D-Fructose 1-phosphate <=> D-Fructose 1,6-bisphosphate. ATP + D-Fructose 1-phosphate <=> ADP + D-Fructose 1,6-bisphosphate (R13203, EC 2.7.1.56). Catalysed by 1-phosphofructokinase: fruK (MHR_0511).
D-Fructose <=> D-Fructose 1-phosphate. Protein N(pi)-phospho-L-histidine + D-Fructose <=> Protein histidine + D-Fructose 1-phosphate (R03232, EC 2.7.1.202). Catalysed by fructose PTS system EIIA component: fruA (MHR_0231).
beta-D-Glucose <=> beta-D-Glucose 6-phosphate. ATP + beta-D-Glucose <=> ADP + beta-D-Glucose 6-phosphate (R01600, EC 2.7.1.2). Catalysed by glucokinase: glcK.
alpha-D-Glucose <=> Dextrin. Dextrin + H2O <=> D-Glucose + Dextrin (R01791, EC 3.2.1.10). Catalysed by oligo-1,6-glucosidase: MHR_0187.
Cytidine <=> Uridine. Cytidine + H2O <=> Uridine + Ammonia (R01878, EC 3.5.4.5). Catalysed by cytidine deaminase: cdd (MHR_0312).
Cytidine <=> Cytosine. Cytidine + Orthophosphate <=> Cytosine + alpha-D-Ribose 1-phosphate (R02296, EC 2.4.2.2). Catalysed by pyrimidine-nucleoside phosphorylase: deoA.
CDP <=> CMP. ATP + CMP <=> ADP + CDP (R00512, EC 2.7.4.25). Catalysed by CMP/dCMP kinase: cmk (MHR_0067).
dUDP <=> dUMP. ATP + dUMP <=> ADP + dUDP (R02098, EC 2.7.4.9). Catalysed by dTMP kinase: tmk.
dUMP <=> dCMP. dCMP + H2O <=> dUMP + Ammonia (R01663, EC 3.5.4.12). Catalysed by dCMP deaminase: dctD (MHR_0568).
L-Serine <=> 5,10-Methylenetetrahydromethanopterin. L-Serine + 5,6,7,8-Tetrahydromethanopterin <=> 5,10-Methylenetetrahydromethanopterin + Glycine + H2O (R09099, EC 2.1.2.1). Catalysed by glycine hydroxymethyltransferase: glyA.
alpha-D-Ribose 1-phosphate <=> D-Ribose 5-phosphate (R01057, EC 5.4.2.7). Catalysed by phosphopentomutase: deoB (MHR_0309).
UMP <=> Uracil. UMP + Diphosphate <=> Uracil + 5-Phospho-alpha-D-ribose 1-diphosphate (R00966, EC 2.4.2.9). Catalysed by uracil phosphoribosyltransferase: upp (MHR_0563).
Thiamin diphosphate <=> Thiamin monophosphate. Thiamin diphosphate + H2O <=> Thiamin monophosphate + Orthophosphate (R00615, EC 3.6.1.-). Catalysed by ribosome biogenesis GTPase / thiamine phosphate phosphatase: rsgA.
Thiamin diphosphate <=> Thiamin triphosphate. Thiamin diphosphate + ADP <=> Thiamin triphosphate + AMP (R11319, EC 2.7.4.3). Catalysed by adenylate kinase: adk.
Sucrose <=> D-Glucose + D-Fructose. Sucrose + H2O <=> D-Fructose + D-Glucose (R00801, EC 3.2.1.10). Catalysed by oligo-1,6-glucosidase: MHR_0187.
Nicotinate D-ribonucleotide <=> Nicotinate. Nicotinate D-ribonucleotide + Diphosphate + ADP + Orthophosphate <=> Nicotinate + 5-Phospho-alpha-D-ribose 1-diphosphate + ATP + H2O + H+ (R01724, EC 6.3.4.21). Catalysed by nicotinate phosphoribosyltransferase: MHR_0336.
Nicotinate D-ribonucleoside <=> Nicotinate. Nicotinate D-ribonucleoside + Orthophosphate <=> Nicotinate + alpha-D-Ribose 1-phosphate + H+ (R02295, EC 2.4.2.1). Catalysed by purine-nucleoside phosphorylase: deoD.
dGDP <=> dGTP. dGTP + Pyruvate <=> dGDP + Phosphoenolpyruvate (R01858, EC 2.7.1.40). Catalysed by pyruvate kinase: pyk.
dGDP <=> dGMP. ATP + dGMP <=> ADP + dGDP (R02090, EC 2.7.4.8). Catalysed by guanylate kinase: gmk.
dCDP <=> dCMP. ATP + dCMP <=> ADP + dCDP (R01665, EC 2.7.4.25). Catalysed by CMP/dCMP kinase: cmk.
Thymine <=> Thymidine. Thymidine + Orthophosphate <=> Thymine + 2-Deoxy-D-ribose 1-phosphate (R01570, EC 2.4.2.2). Catalysed by pyrimidine-nucleoside phosphorylase: deoA.
Thymidine <=> dTMP. ATP + Thymidine <=> ADP + dTMP (R01567, EC 2.7.1.21). Catalysed by thymidine kinase: tdk (MHR_0620).
Starch <=> Dextrin. Starch <=> Dextrin + Maltose (R02112, EC 3.2.1.1). Catalysed by alpha-amylase: amyC (MHR_0552).
Maltodextrin <=> Maltose. Maltodextrin + H2O <=> Maltose (R11262, EC 3.2.1.1). Catalysed by alpha-amylase: amyC.
Tetrahydrobiopterin <=> 7,8-Dihydrobiopterin. Tetrahydrobiopterin + NADP+ <=> 7,8-Dihydrobiopterin + NADPH + H+ (R11765, EC 1.5.1.3). Catalysed by dihydrofolate reductase: dhfR, MHR_0684.
Propanoate <=> Propanoyl phosphate. ATP + Propanoate <=> ADP + Propanoyl phosphate (R01353, EC 2.7.2.1). Catalysed by acetate kinase: ackA.
D-Tagatose 6-phosphate <=> D-Tagatose 1,6-bisphosphate. D-Tagatose 6-phosphate + ATP <=> D-Tagatose 1,6-bisphosphate + ADP (R03236, EC 2.7.1.11). Catalysed by 6-phosphofructokinase 1: pfkA.
D-Tagatose 6-phosphate <=> D-Tagatose 1,6-bisphosphate. CTP + D-Tagatose 6-phosphate <=> CDP + D-Tagatose 1,6-bisphosphate (R03237, EC 2.7.1.11). Catalysed by 6-phosphofructokinase 1: pfkA.
D-Tagatose 6-phosphate <=> D-Tagatose 1,6-bisphosphate. UTP + D-Tagatose 6-phosphate <=> UDP + D-Tagatose 1,6-bisphosphate (R03238, EC 2.7.1.11). Catalysed by 6-phosphofructokinase 1: pfkA.
D-Tagatose 6-phosphate <=> D-Tagatose 1,6-bisphosphate. ITP + D-Tagatose 6-phosphate <=> IDP + D-Tagatose 1,6-bisphosphate (R03239, EC 2.7.1.11). Catalysed by 6-phosphofructokinase 1: pfkA.
3'-Phosphoadenylyl sulfate <=> Adenylyl sulfate. 3'-Phosphoadenylyl sulfate + H2O <=> Adenylyl sulfate + Orthophosphate (R00508, EC 3.1.3.7). Catalysed by bifunctional oligoribonuclease and PAP phosphatase NrnA: MHR_0006, MHR_0007.
sn-Glycerol 3-phosphate <=> Glycerone phosphate. sn-Glycerol 3-phosphate + NAD+ <=> Glycerone phosphate + NADH + H+ (R00842, EC 1.1.1.94). Catalysed by glycerol-3-phosphate dehydrogenase (NAD(P)+): gpsA (MHR_0350).
sn-Glycerol 3-phosphate <=> Glycerone phosphate. sn-Glycerol 3-phosphate + NADP+ <=> Glycerone phosphate + NADPH + H+ (R00844, EC 1.1.1.94). Catalysed by glycerol-3-phosphate dehydrogenase (NAD(P)+): gpsA.
sn-Glycerol 3-phosphate <=> Glycerone phosphate. sn-Glycerol 3-phosphate + Oxygen <=> Glycerone phosphate + Hydrogen peroxide (R00846, EC 1.1.3.21). Catalysed by glycerol-3-phosphate oxidase: glpD (MHR_0259).
sn-Glycerol 3-phosphate <=> 1-Acyl-sn-glycerol 3-phosphate. Acyl phosphate + sn-Glycerol 3-phosphate <=> 1-Acyl-sn-glycerol 3-phosphate + Orthophosphate (R12241, EC 2.3.1.275). Catalysed by acyl phosphate:glycerol-3-phosphate acyltransferase: MHR_0429.
Cardiolipin <=> Phosphatidylglycerol. 2 Phosphatidylglycerol <=> Cardiolipin + Glycerol (R07390, EC 2.7.8.-). Catalysed by cardiolipin synthase A/B: cls (MHR_0209).
D-Glucose 6-phosphate <=> D-Glucose. ATP + D-Glucose <=> ADP + D-Glucose 6-phosphate (R00299, EC 2.7.1.2). Catalysed by glucokinase: glcK.
D-Glucose 6-phosphate <=> D-Fructose 6-phosphate (R00771, EC 5.3.1.9). Catalysed by glucose-6-phosphate isomerase: pgi.
Cys-Gly <=> Glycine + L-Cysteine. Cys-Gly + H2O <=> L-Cysteine + Glycine (R00899, EC 3.4.11.1). Catalysed by leucyl aminopeptidase: pepA (MHR_0030).
R-S-Cysteinylglycine <=> S-Substituted L-cysteine. R-S-Cysteinylglycine + H2O <=> S-Substituted L-cysteine + Glycine (R04951, EC 3.4.11.1). Catalysed by leucyl aminopeptidase: pepA.
L-Asparagine <=> L-Aspartate. ATP + L-Aspartate + Ammonia <=> AMP + Diphosphate + L-Asparagine (R00483, EC 6.3.1.1). Catalysed by aspartate--ammonia ligase: asnA (MHR_0126).
D-Mannitol 1-phosphate <=> D-Fructose 6-phosphate. D-Mannitol 1-phosphate + NAD+ <=> D-Fructose 6-phosphate + NADH + H+ (R00758, EC 1.1.1.17). Catalysed by mannitol-1-phosphate 5-dehydrogenase: mtlD (MHR_0170).
Nicotinamide-beta-riboside <=> Nicotinamide. Nicotinamide-beta-riboside + Orthophosphate <=> Nicotinamide + alpha-D-Ribose 1-phosphate (R02294, EC 2.4.2.1). Catalysed by purine-nucleoside phosphorylase: deoD.
Nicotinamide D-ribonucleotide <=> NAD+. ATP + Nicotinamide D-ribonucleotide <=> Diphosphate + NAD+ (R00137, EC 2.7.7.18). Catalysed by nicotinate-nucleotide adenylyltransferase: nadD.
Deoxycytidine <=> Deoxyuridine. Deoxycytidine + H2O <=> Deoxyuridine + Ammonia (R02485, EC 3.5.4.5). Catalysed by cytidine deaminase: cdd.
Deoxyuridine <=> dUMP. ATP + Deoxyuridine <=> ADP + dUMP (R02099, EC 2.7.1.21). Catalysed by thymidine kinase: tdk.
Deoxyuridine <=> Uracil. Deoxyuridine + Orthophosphate <=> Uracil + 2-Deoxy-D-ribose 1-phosphate (R02484, EC 2.4.2.2, 2.4.2.1). Catalysed by pyrimidine-nucleoside phosphorylase: deoA; purine-nucleoside phosphorylase: deoD.
Mannitol <=> D-Mannitol 1-phosphate. Protein N(pi)-phospho-L-histidine + Mannitol <=> Protein histidine + D-Mannitol 1-phosphate (R02704, EC 2.7.1.197). Catalysed by mannitol PTS system EIIA component: mtlF (MHR_0169).
beta-D-Fructose 6-phosphate <=> alpha-D-Glucose 6-phosphate. alpha-D-Glucose 6-phosphate <=> beta-D-Fructose 6-phosphate (R02740, EC 5.3.1.9). Catalysed by glucose-6-phosphate isomerase: pgi.
2-Deoxy-D-ribose 1-phosphate <=> 2-Deoxy-D-ribose 5-phosphate (R02749, EC 5.4.2.7). Catalysed by phosphopentomutase: deoB.
2-Deoxy-D-ribose 5-phosphate <=> D-Glyceraldehyde 3-phosphate. 2-Deoxy-D-ribose 5-phosphate <=> D-Glyceraldehyde 3-phosphate + Acetaldehyde (R01066, EC 4.1.2.4). Catalysed by deoxyribose-phosphate aldolase: deoC (MHR_0564).
3-Mercaptolactate <=> Mercaptopyruvate. 3-Mercaptolactate + NAD+ <=> Mercaptopyruvate + NADH + H+ (R03104, EC 1.1.1.27). Catalysed by L-lactate dehydrogenase: ldh.
2',3'-Cyclic AMP <=> 3'-AMP. 2',3'-Cyclic AMP + H2O <=> 3'-AMP (R03537, EC 3.1.4.16). Catalysed by 2',3'-cyclic-nucleotide 2'-phosphodiesterase: MHR_0247.
2',3'-Cyclic UMP <=> 3'-UMP. 2',3'-Cyclic UMP + H2O <=> 3'-UMP (R03538, EC 3.1.4.16). Catalysed by 2',3'-cyclic-nucleotide 2'-phosphodiesterase: MHR_0247.
D-Allose 6-phosphate <=> D-Allulose 6-phosphate (R09030, EC 5.3.1.6). Catalysed by ribose 5-phosphate isomerase B: rpiB.
L-Selenocysteine <=> L-Alanine + Hydrogen selenide. L-Selenocysteine + Reduced acceptor <=> Hydrogen selenide + L-Alanine + Acceptor (R03599, EC 4.4.1.16). Catalysed by cysteine desulfurase / selenocysteine lyase: nifS (MHR_0305).
Glutaminyl-tRNA <=> L-Glutamyl-tRNA(Gln). Glutaminyl-tRNA + L-Glutamate + Orthophosphate + ADP <=> L-Glutamyl-tRNA(Gln) + L-Glutamine + ATP + H2O (R03905, EC 6.3.5.7). Catalysed by aspartyl-tRNA(Asn)/glutamyl-tRNA(Gln) amidotransferase subunit A: gatA (MHR_0572); aspartyl-tRNA(Asn)/glutamyl-tRNA(Gln) amidotransferase subunit B: gatB (MHR_0573).
L-Glutamyl-tRNA(Gln) <=> L-Glutamate. ATP + L-Glutamate + tRNA(Gln) <=> AMP + Diphosphate + L-Glutamyl-tRNA(Gln) (R03651, EC 6.1.1.24). Catalysed by nondiscriminating glutamyl-tRNA synthetase: gltX.
2',3'-Cyclic CMP <=> 3'-CMP. 2',3'-Cyclic CMP + H2O <=> 3'-CMP (R03929, EC 3.1.4.16). Catalysed by 2',3'-cyclic-nucleotide 2'-phosphodiesterase: MHR_0247.
L-Selenomethionine <=> Selenomethionyl-tRNA(Met). ATP + L-Selenomethionine + tRNA(Met) <=> AMP + Diphosphate + Selenomethionyl-tRNA(Met) (R04773, EC 6.1.1.10). Catalysed by methionyl-tRNA synthetase: metS (MHR_0334).
2',3'-Cyclic GMP <=> Guanosine 3'-phosphate. 2',3'-Cyclic GMP + H2O <=> Guanosine 3'-phosphate (R05135, EC 3.1.4.16). Catalysed by 2',3'-cyclic-nucleotide 2'-phosphodiesterase: MHR_0247.
(R)-Lipoate <=> Lipoyl-AMP. ATP + (R)-Lipoate <=> Diphosphate + Lipoyl-AMP (R07770, EC 6.3.1.20). Catalysed by lipoate---protein ligase: lplA.
(R)-Lipoate <=> Enzyme N6-(lipoyl)lysine. ATP + (R)-Lipoate + [Lipoyl-carrier protein]-L-lysine <=> Protein N6-(lipoyl)lysine + AMP + Diphosphate (R11143, EC 6.3.1.20). Catalysed by lipoate---protein ligase: lplA.
Isomaltose <=> D-Glucose. Isomaltose + H2O <=> alpha-D-Glucose + D-Glucose (R01718, EC 3.2.1.10). Catalysed by oligo-1,6-glucosidase: MHR_0187.
Acyl-[acyl-carrier protein] <=> Acyl phosphate. Acyl-[acyl-carrier protein] + Orthophosphate <=> Acyl phosphate + Acyl-carrier protein (R12240, EC 2.3.1.274). Catalysed by phosphate acyltransferase: plsX (MHR_0496).
(R)-Lipoate <=> Lipoylprotein. ATP + (R)-Lipoate + Glycine cleavage system H <=> Lipoylprotein + AMP + Diphosphate (R12433, EC 6.3.1.20). Catalysed by lipoate---protein ligase: lplA.
Dihydrolipoate <=> Dihydrolipoyl-AMP. ATP + Dihydrolipoate <=> Dihydrolipoyl-AMP + Diphosphate (R12434). Catalysed by lipoate---protein ligase: lplA.

## Other genes on the map
atpB (MHR_0217): ATP synthase subunit a [K02108]
atpF (MHR_0219): ATP synthase subunit b [K02109]
atpE (MHR_0218): ATP synthase C chain, sodium ion specific lipid-binding protein [K02110]
atpA (MHR_0221): ATP synthase subunit alpha [K02111; EC 7.1.2.2, 7.2.2.1]
atpA (MHR_0654): ATP synthase subunit A [K02111; EC 7.1.2.2, 7.2.2.1]
atpD (MHR_0223): Proton-translocating ATPase, beta subunit [K02112; EC 7.1.2.2, 7.2.2.1]
atpD (MHR_0653): ATP synthase subunit B [K02112; EC 7.1.2.2, 7.2.2.1]
atpH (MHR_0220): ATP synthase subunit delta [K02113]
atpC (MHR_0224): H+-transporting two-sector ATPase, delta/epsilon subunit [K02114]
atpG (MHR_0222): ATP synthase gamma chain [K02115]
nagB (MHR_0575): Glucosamine-6-phosphate isomerase 1 [K02564; EC 3.5.99.6]

## Modules complete in this genome
Glycolysis, core module involving three-carbon compounds (M00002)
PRPP biosynthesis, ribose-5P => PRPP (M00005)
Glycolysis (Embden-Meyerhof pathway), glucose => pyruvate (M00001)
F-type ATPase, prokaryotes and chloroplasts (M00157)
Phosphate acetyltransferase-acetate kinase pathway, acetyl-CoA => acetate (M00579)
Pyruvate oxidation, pyruvate => acetyl-CoA (M00307)
